Gut microbiome atlas model msp_0349: Chloroalkane and chloroalkene degradation
Organism: Bacteroides sp. An19 & An51A & An269 & An279 & CAG:702 (metagenomic species pangenome msp_0349)
8 reactions.
The model file names no subsystems; reactions are grouped by the subsystem or pathway that their identifiers have in BiGG, VMH, KEGG or MetaCyc, so a group may be only a fragment of its pathway.

reaction | equation | compartment | EC | gene rule | PMID
rxn03596: 1,2-Dichloroethane halidohydrolase | H2O + Dutch liquid ⇌ H+ + Cl- + 2-Chloroethanol | cytosol | 3.8.1.5 | - | -
rxn03668: trans-1,3-Dichloropropene chlorohydrolase | H2O + trans-1,3-Dichloropropene ⇌ H+ + Cl- + trans-3-Chloro-2-propene-1-ol | cytosol | 3.8.1.5 | - | -
rxn03669: cis-1,3-Dichloropropene chlorohydrolase | H2O + cis-1,3-Dichloropropene ⇌ H+ + Cl- + cis-3-Chloro-2-propene-1-ol | cytosol | 3.8.1.5 | - | -
rxn14089: cis-3-Chloro-2-propene-1-ol:NAD+ oxidoreductase | NAD + cis-3-Chloro-2-propene-1-ol ⇌ NADH + H+ + cis-3-Chloroallyl aldehyde | cytosol | 1.1.1.1 | - | -
rxn06890 | H2O + cis-3-Chloroallyl aldehyde → 3 H+ + cis-3-Chloroacrylic acid | cytosol | 1.2.1.3 | - | -
rxn14054: trans-3-Chloro-2-propene-1-ol:NAD+ oxidoreductase | NAD + trans-3-Chloro-2-propene-1-ol ⇌ NADH + H+ + 3-Chloroallyl aldehyde | cytosol | 1.1.1.1 | - | -
rxn03552 | H2O + 3-Chloroallyl aldehyde → 3 H+ + trans-3-Chloroacrylic acid | cytosol | 1.2.1.3 | - | -
rxn03598: Chloroacetaldehyde:NAD+ oxidoreductase | H2O + NAD + 2-Chloroethanal → NADH + 2 H+ + Chloroacetic acid | cytosol | 1.2.1.3 | - | -